EMBL GEMs Bacillus fordii DSM 16014 CIP 108821: Fatty Acid Metabolism
Organism: Bacillus fordii DSM 16014 CIP 108821
4 reactions.
The model file names no subsystems; reactions are grouped by the subsystem or pathway that their identifiers have in BiGG, VMH, KEGG or MetaCyc, so a group may be only a fragment of its pathway.

1. Fatty acid oxidation (tetradecanoate) (FAO1)
   ATP + 7 CoA + 6 FAD + 6 H2O + 6 NAD+ + Tetradecanoate (n-C14:0) => 7 Acetyl-CoA + AMP + 6 FADH2 + 6 H+ + 6 NADH + Diphosphate  (cytosol)

2. FAO11
   ATP + 8 CoA + 6 FAD + 7 H2O + Hexadecenoate (n-C16:1) + 7 NAD+ => 8 Acetyl-CoA + AMP + 6 FADH2 + 7 H+ + 7 NADH + Diphosphate  (cytosol)

3. Fatty acid oxidation (n-C16:0) (FAO2)
   ATP + 8 CoA + 7 FAD + 7 H2O + Hexadecanoate (n-C16:0) + 7 NAD+ => 8 Acetyl-CoA + AMP + 7 FADH2 + 7 H+ + 7 NADH + Diphosphate  (cytosol)

4. Fatty acid oxidation (octadecanoate) (FAO3)
   ATP + 9 CoA + 8 FAD + 8 H2O + 8 NAD+ + Octadecanoate (n-C18:0) => 9 Acetyl-CoA + AMP + 8 FADH2 + 8 H+ + 8 NADH + Diphosphate  (cytosol)